AAA044D11_SEED_model (joshamilton/Hamilton_acI_2017): Reactions with no subsystem (part 1 of 2)
Organism: an organism or community that the file does not name
179 reactions and 165 genes.

reaction | equation | compartment | EC | gene rule | PMID
rxn12636_c0: aminopeptidase | H+ + H2O + met-L-ala-L <=> L-Methionine + L-Alanine | cytosol_0 | - | AAA044D11_CDS_2050 or AAA044D11_CDS_1443 or (AAA044D11_CDS_2264 or AAA044D11_CDS_1174) or AAA044D11_CDS_1787 | -
rxn12644_c0: aminopeptidase | H2O + ala-L-Thr-L <=> L-Threonine + L-Alanine | cytosol_0 | - | AAA044D11_CDS_2050 or AAA044D11_CDS_1787 or AAA044D11_CDS_1443 or (AAA044D11_CDS_2264 or AAA044D11_CDS_1174) | -
rxn12640_c0: aminopeptidase | H2O + ala-L-glu-L <=> L-Glutamate + L-Alanine | cytosol_0 | - | AAA044D11_CDS_2050 or AAA044D11_CDS_1787 or AAA044D11_CDS_1443 or (AAA044D11_CDS_2264 or AAA044D11_CDS_1174) | -
rxn12634_c0: aminopeptidase | H2O + gly-glu-L <=> L-Glutamate + Glycine | cytosol_0 | - | AAA044D11_CDS_2050 or AAA044D11_CDS_1787 or AAA044D11_CDS_1443 or (AAA044D11_CDS_2264 or AAA044D11_CDS_1174) | -
rxn02339_c0: 4-Hydroxy-L-glutamate:2-oxoglutarate aminotransferase | 4-Hydroxy-L-glutamate + 2-Oxoglutarate <=> 4-Hydroxy-2-oxoglutarate + L-Glutamate | cytosol_0 | 2.6.1.23 | AAA044D11_CDS_1404 | -
rxn01210_c0: 10-Formyltetrahydrofolate:L-glutamate ligase (ADP-forming) | 10-Formyltetrahydrofolate + ATP + L-Glutamate => H+ + Phosphate + ADP + 10-Formyl-THF-L-glutamate | cytosol_0 | 6.3.2.17 | AAA044D11_CDS_2242 and AAA044D11_CDS_2242 | -
biomass0: GramNegativeBiomass auto biomass | 0.010648 Dianteisoheptadecanoylphosphatidylglycerol + 0.00309647 FAD + 0.00309647 2-Demethylmenaquinone 8 + 0.241799 L-Isoleucine + 0.50987 Glycine + 0.010648 Diisoheptadecanoylphosphatidylethanolamine + 0.00309647 NADP + 0.427934 L-Alanine + Protein biosynthesis + 0.0761465 L-Cysteine + 0.010648 Diisoheptadecanoylphosphatidylglycerol + 0.00309647 Zn2+ + 0.0250106 core oligosaccharide lipid A + 35.5403 H2O + 0.127801 L-Methionine + 0.154519 L-Phenylalanine + 0.0160207 dGTP + 0.0250106 Peptidoglycan polymer (n subunits) + 0.120677 L-Tyrosine + 0.00309647 CoA + 0.010648 Dianteisoheptadecanoylphosphatidylethanolamine + 0.00309647 Siroheme + 0.135407 GTP + 0.00309647 Cl- + 0.00309647 5-Methyltetrahydrofolate + 0.184355 L-Proline + 0.0908319 UTP + 0.00309647 Tetrahydrofolate + 0.00309647 Cu2+ + 0.352233 L-Valine + 0.010648 Stearoylcardiolipin (B. subtilis) + 0.00309647 10-Formyltetrahydrofolate + 0.375389 L-Leucine + 0.00309647 Spermidine + 0.00309647 Mn2+ + 0.00309647 Mg + 0.200831 L-Aspartate + 0.211073 L-Threonine + 0.285438 L-Lysine + 0.00309647 Putrescine + 0.00309647 Sulfate + 0.010648 Phosphatidylglycerol dioctadecanoyl + 0.010648 Isoheptadecanoylcardiolipin (B. subtilis) + 0.0792636 L-Histidine + 0.0472019 L-Tryptophan + RNA transcription + 0.00309647 TPP + 0.200831 L-Asparagine + 0.0250106 Bactoprenyl diphosphate + 0.179456 L-Serine + 0.219088 L-Glutamine + DNA replication + 0.00309647 Riboflavin + 0.00309647 Ca2+ + 0.0160207 dCTP + 0.00309647 Fe2+ + 0.010648 Anteisoheptadecanoylcardiolipin (B. subtilis) + 0.00309647 GSH + 0.00309647 Pyridoxal phosphate + 0.00309647 NAD + 0.00309647 Calomide + 0.00309647 Menaquinone 8 + 0.0160207 TTP + 0.00309647 Co2+ + 0.00309647 K+ + 0.0160207 dATP + 0.00309647 Ubiquinone-8 + 40.1102 ATP + 0.00309647 fe3 + 0.00309647 ACP + 0.00309647 S-Adenosyl-L-methionine + 0.0841036 CTP + 0.010648 phosphatidylethanolamine dioctadecanoyl + 0.246697 L-Arginine + 0.00309647 Heme + 0.219088 L-Glutamate => 40 ADP + 0.0250106 Peptidoglycan polymer (n-1 subunits) + 0.00309647 Dimethylbenzimidazole + 40 H+ + 0.00309647 Cobinamide + 0.00309647 apo-ACP + Biomass + 0.484601 PPi + 39.9969 Phosphate | cytosol_0 | - | - | -
rxn10199_c0: Peptidoglycan subunit synthesis | Peptidoglycan polymer (n-1 subunits) + Undecaprenyl-diphospho-N-acetylmuramoyl--N-acetylglucosamine-L-ala-D-glu-meso-2-6-diaminopimeloyl-D-ala-D-ala <=> Bactoprenyl diphosphate + Peptidoglycan polymer (n subunits) | cytosol_0 | - | AAA044D11_CDS_1877 | -
rxn12637_c0: aminopeptidase | gly-asp-L + H2O <=> L-Aspartate + Glycine | cytosol_0 | 3.4.13.18 | AAA044D11_CDS_2050 or AAA044D11_CDS_1787 or AAA044D11_CDS_1443 or (AAA044D11_CDS_2264 or AAA044D11_CDS_1174) | -
rxn12844_c0: Gly-Cys aminopeptidase | Gly-Cys + H2O <=> L-Cysteine + Glycine | cytosol_0 | 3.4.11.2 | AAA044D11_CDS_2050 or AAA044D11_CDS_1787 or AAA044D11_CDS_1443 or (AAA044D11_CDS_2264 or AAA044D11_CDS_1174) | -
rxn12645_c0: aminopeptidase | gly-asn-L + H2O <=> L-Asparagine + Glycine | cytosol_0 | - | AAA044D11_CDS_2050 or AAA044D11_CDS_1787 or AAA044D11_CDS_1443 or (AAA044D11_CDS_2264 or AAA044D11_CDS_1174) | -
rxn12845_c0: Gly-Leu aminopeptidase | Gly-Leu + H2O <=> L-Leucine + Glycine | cytosol_0 | 3.4.11.2 | AAA044D11_CDS_2050 or AAA044D11_CDS_1787 or AAA044D11_CDS_1443 or (AAA044D11_CDS_2264 or AAA044D11_CDS_1174) | -
rxn12641_c0: aminopeptidase | H2O + L-alanylglycine <=> L-Alanine + Glycine | cytosol_0 | 3.4.13.18 | AAA044D11_CDS_2050 or AAA044D11_CDS_1787 or AAA044D11_CDS_1443 or (AAA044D11_CDS_2264 or AAA044D11_CDS_1174) | -
rxn12646_c0: aminopeptidase | H2O + Gly-Gln <=> L-Glutamine + Glycine | cytosol_0 | 3.4.13.18 | AAA044D11_CDS_2050 or AAA044D11_CDS_1787 or AAA044D11_CDS_1443 or (AAA044D11_CDS_2264 or AAA044D11_CDS_1174) | -
rxn12846_c0: Gly-Phe aminopeptidase | Gly-Phe + H2O <=> L-Phenylalanine + Glycine | cytosol_0 | 3.4.11.2 | AAA044D11_CDS_2050 or AAA044D11_CDS_1787 or AAA044D11_CDS_1443 or (AAA044D11_CDS_2264 or AAA044D11_CDS_1174) | -
rxn12847_c0: Gly-Try aminopeptidase | H2O + Gly-Tyr <=> L-Tyrosine + Glycine | cytosol_0 | 3.4.11.2 | AAA044D11_CDS_2050 or AAA044D11_CDS_1787 or AAA044D11_CDS_1443 or (AAA044D11_CDS_2264 or AAA044D11_CDS_1174) | -
rxn12635_c0: aminopeptidase | Gly-Met + H2O <=> L-Methionine + Glycine | cytosol_0 | 3.4.13.18 | AAA044D11_CDS_2050 or AAA044D11_CDS_1787 or AAA044D11_CDS_1443 or (AAA044D11_CDS_2264 or AAA044D11_CDS_1174) | -
rxn09310_c0: thiazole phosphate synthesis | ATP + 1-deoxy-D-xylulose5-phosphate + L-Tyrosine + L-Cysteine => 4-Hydroxy-benzylalcohol + AMP + 4-Methyl-5--2-phosphoethyl-thiazole + L-Alanine + H2O + CO2 + PPi | cytosol_0 | - | unknown genes and (AAA044D11_CDS_2004 or AAA044D11_CDS_1824) and unknown genes | -
rxn12633_c0: aminopeptidase | H2O + ala-L-asp-L <=> L-Aspartate + L-Alanine | cytosol_0 | 3.4.13.18 | AAA044D11_CDS_2050 or AAA044D11_CDS_1787 or AAA044D11_CDS_1443 or (AAA044D11_CDS_2264 or AAA044D11_CDS_1174) | -
rxn12642_c0: aminopeptidase | H2O + Ala-His <=> L-Histidine + L-Alanine | cytosol_0 | 3.4.13.18 | AAA044D11_CDS_2050 or AAA044D11_CDS_1787 or AAA044D11_CDS_1443 or (AAA044D11_CDS_2264 or AAA044D11_CDS_1174) | -
rxn12639_c0: aminopeptidase | H2O + Ala-Gln <=> L-Glutamine + L-Alanine | cytosol_0 | 3.4.13.18 | AAA044D11_CDS_2050 or AAA044D11_CDS_1787 or AAA044D11_CDS_1443 or (AAA044D11_CDS_2264 or AAA044D11_CDS_1174) | -
rxn05448_c0: 10-methyl-trans-undec-2-enoyl-ACP:NAD+ oxidoreductase (A-specific) | H+ + NADH + 10-methyl-trans-undec-2-enoyl-ACP => NAD + 10-methyl-undecanoyl-ACP | cytosol_0 | 1.3.1.0 | AAA044D11_CDS_1958 | -
rxn05425_c0: 10-methyl-undecanoyl-ACP:malonyl-[acyl-carrier-protein] C-acyltransferase (decarboxylating) | H+ + Malonyl-acyl-carrierprotein- + 10-methyl-undecanoyl-ACP => 12-methyl-3-oxo-tridecanoyl-ACP + ACP + CO2 | cytosol_0 | 2.3.1.0 | AAA044D11_CDS_2008 and AAA044D11_CDS_2010 | -
rxn05408_c0: 2-methylpropionyl-CoA:[acyl-carrier-protein] transferase | ACP + Isobutyryl-CoA <=> CoA + isobutyryl-ACP | cytosol_0 | 2.3.1.0 | AAA044D11_CDS_2007 | -
rxn05409_c0: 2-methylpropionyl-ACP:malonyl-[acyl-carrier-protein] C-acyltransferase (decarboxylating) | H+ + Malonyl-acyl-carrierprotein- + isobutyryl-ACP => ACP + CO2 + 4-methyl-3-oxo-pentanoyl-ACP | cytosol_0 | 2.3.1.0 | AAA044D11_CDS_2008 and AAA044D11_CDS_2010 | -
rxn05453_c0: 13-methyl-tetra-decanoyl-ACP:[acyl-carrier-protein] transferase | 13-methyl-tetra-decanoyl-ACP + CoA <=> ACP + fa3coa | cytosol_0 | 2.3.1.0 | AAA044D11_CDS_2007 | -
rxn10217_c0: isopentadecanoyl-1-acylglycerol-3-phosphate O-acyltransferase | 1-isopentadecanoyl-sn-glycerol 3-phosphate + fa3coa => 1,2-diisopentadecanoyl-sn-glycerol 3-phosphate + CoA | cytosol_0 | 2.3.1.51 | AAA044D11_CDS_1530 or AAA044D11_CDS_1512 or AAA044D11_CDS_1974 | -
rxn05452_c0: 14-methyl-hexa-decanoyl-ACP:[acyl-carrier-protein] transferase | 14-methyl-hexa-decanoyl-ACP + CoA <=> fa12coa + ACP | cytosol_0 | 2.3.1.0 | AAA044D11_CDS_2007 | -
rxn10215_c0: anteisoheptadecanoyl-1-acylglycerol-3-phosphate O-acyltransferase | 1-anteisoheptadecanoyl-sn-glycerol 3-phosphate + fa12coa => 1,2-dianteisoheptadecanoyl-sn-glycerol 3-phosphate + CoA | cytosol_0 | 2.3.1.51 | AAA044D11_CDS_1530 or AAA044D11_CDS_1512 or AAA044D11_CDS_1974 | -
rxn05459_c0: stearyl-ACP:[acyl-carrier-protein] transferase | Octodecanoyl-ACP + CoA <=> ACP + strcoa | cytosol_0 | 2.3.1.3 | AAA044D11_CDS_2007 | -
rxn10213_c0: stearoyl-1-acylglycerol-3-phosphate O-acyltransferase | 1-octadecanoyl-sn-glycerol 3-phosphate + strcoa => 1,2-dioctadecanoyl-sn-glycerol 3-phosphate + CoA | cytosol_0 | 2.3.1.51 | AAA044D11_CDS_1530 or AAA044D11_CDS_1512 or AAA044D11_CDS_1974 | -
rxn05383_c0: 3-methylbutanoyl-CoA:[acyl-carrier-protein] transferase | ACP + Isovaleryl-CoA <=> isovaleryl-ACP + CoA | cytosol_0 | 2.3.1.0 | AAA044D11_CDS_2007 | -
rxn05384_c0: 3-methylbutanoyl-ACP:malonyl-[acyl-carrier-protein] C-acyltransferase (decarboxylating) | H+ + isovaleryl-ACP + Malonyl-acyl-carrierprotein- => 5-methyl-3-oxo-hexanoyl-ACP + ACP + CO2 | cytosol_0 | 2.3.1.0 | AAA044D11_CDS_2008 and AAA044D11_CDS_2010 | -
rxn05456_c0: 14-methyl-pentadecanoyl-ACP:[acyl-carrier-protein] transferase | 14-methyl-pentadecanoyl-ACP + CoA <=> ACP + fa6coa | cytosol_0 | 2.3.1.0 | AAA044D11_CDS_2007 | -
rxn10219_c0: isohexadecanoyl-1-acylglycerol-3-phosphate O-acyltransferase | 1-isohexadecanoyl-sn-glycerol 3-phosphate + fa6coa => 1,2-diisohexadecanoyl-sn-glycerol 3-phosphate + CoA | cytosol_0 | 2.3.1.51 | AAA044D11_CDS_1530 or AAA044D11_CDS_1512 or AAA044D11_CDS_1974 | -
rxn05455_c0: 12-methyl-tridecanoyl-ACP:[acyl-carrier-protein] transferase | 12-methyl-tridecanoyl-ACP + CoA <=> ACP + fa1coa | cytosol_0 | 2.3.1.0 | AAA044D11_CDS_2007 | -
rxn10216_c0: isotetradecanoyl-1-acylglycerol-3-phosphate O-acyltransferase | 1-isotetradecanoyl-sn-glycerol 3-phosphate + fa1coa => CoA + 1,2-diisotetradecanoyl-sn-glycerol 3-phosphate | cytosol_0 | 2.3.1.51 | AAA044D11_CDS_1530 or AAA044D11_CDS_1512 or AAA044D11_CDS_1974 | -
rxn05451_c0: 12-methyl-tetra-decanoyl-ACP:[acyl-carrier-protein] transferase | 12-methyl-tetra-decanoyl-ACP + CoA <=> ACP + fa4coa | cytosol_0 | 2.3.1.0 | AAA044D11_CDS_2007 | -
rxn10218_c0: anteisopentadecanoyl-1-acylglycerol-3-phosphate O-acyltransferase | fa4coa + 1-anteisopentadecanoyl-sn-glycerol 3-phosphate => 1,2-dianteisopentadecanoyl-sn-glycerol 3-phosphate + CoA | cytosol_0 | 2.3.1.51 | AAA044D11_CDS_1530 or AAA044D11_CDS_1512 or AAA044D11_CDS_1974 | -
rxn05358_c0: 2-methylbutanoyl-CoA:[acyl-carrier-protein] transferase | ACP + 2-Methylbutyryl-CoA <=> 2-methylbutyryl-ACP + CoA | cytosol_0 | 2.3.1.0 | AAA044D11_CDS_2007 | -
rxn05359_c0: 4-methyl-3-oxo-hexanoyl-ACP:malonyl-[acyl-carrier-protein] C-acyltransferase (decarboxylating) | H+ + 2-methylbutyryl-ACP + Malonyl-acyl-carrierprotein- => 4-methyl-3-oxo-hexanoyl-ACP + ACP + CO2 | cytosol_0 | 2.3.1.0 | AAA044D11_CDS_2008 and AAA044D11_CDS_2010 | -
rxn05457_c0: tetradecanoyl-ACP:[acyl-carrier-protein] transferase | CoA + Myristoyl-ACP <=> ACP + Myristoyl-CoA | cytosol_0 | 2.3.1.1 | AAA044D11_CDS_2007 | -
rxn10212_c0: myristoyl-1-acylglycerol-3-phosphate O-acyltransferase | 1-tetradecanoyl-sn-glycerol 3-phosphate + Myristoyl-CoA => 1,2-ditetradecanoyl-sn-glycerol 3-phosphate + CoA | cytosol_0 | 2.3.1.51 | AAA044D11_CDS_1530 or AAA044D11_CDS_1512 or AAA044D11_CDS_1974 | -
rxn05454_c0: 15-methyl-hexa-decanoyl-ACP:[acyl-carrier-protein] transferase | 15-methyl-hexa-decanoyl-ACP + CoA <=> ACP + fa11coa | cytosol_0 | 2.3.1.0 | AAA044D11_CDS_2007 | -
rxn10214_c0: isoheptadecanoyl-1-acylglycerol-3-phosphate O-acyltransferase | fa11coa + 1-isoheptadecanoyl-sn-glycerol 3-phosphate => 1,2-diisoheptadecanoyl-sn-glycerol 3-phosphate + CoA | cytosol_0 | 2.3.1.51 | AAA044D11_CDS_1530 or AAA044D11_CDS_1512 or AAA044D11_CDS_1974 | -
rxn05360_c0: 4-methyl-3-oxo-hexanoyl-ACP:NADP+ oxidoreductase | 4-methyl-3-oxo-hexanoyl-ACP + H+ + NADPH <=> NADP + 4-methyl-3-hydroxy-hexanoyl-ACP | cytosol_0 | 1.1.1.0 | AAA044D11_CDS_2161 or AAA044D11_CDS_2069 or AAA044D11_CDS_1957 or AAA044D11_CDS_1379 or AAA044D11_CDS_2029 or AAA044D11_CDS_2164 or AAA044D11_CDS_1580 or AAA044D11_CDS_2149 or AAA044D11_CDS_2018 or AAA044D11_CDS_1576 | -
rxn05385_c0: 5-methyl-3-oxo-hexanoyl-ACP:NADP+ oxidoreductase | 5-methyl-3-oxo-hexanoyl-ACP + H+ + NADPH <=> NADP + 5-methyl-3-hydroxy-hexanoyl-ACP | cytosol_0 | 1.1.1.0 | AAA044D11_CDS_2161 or AAA044D11_CDS_2069 or AAA044D11_CDS_1957 or AAA044D11_CDS_1379 or AAA044D11_CDS_2029 or AAA044D11_CDS_2164 or AAA044D11_CDS_1580 or AAA044D11_CDS_2149 or AAA044D11_CDS_2018 or AAA044D11_CDS_1576 | -
rxn05410_c0: 4-methyl-3-oxo-pentanoyl-ACP:NADP+ oxidoreductase | H+ + 4-methyl-3-oxo-pentanoyl-ACP + NADPH <=> NADP + 4-methyl-3-hydroxy-pentanoyl-ACP | cytosol_0 | 1.1.1.0 | AAA044D11_CDS_2161 or AAA044D11_CDS_2069 or AAA044D11_CDS_1957 or AAA044D11_CDS_1379 or AAA044D11_CDS_2029 or AAA044D11_CDS_2164 or AAA044D11_CDS_1580 or AAA044D11_CDS_2149 or AAA044D11_CDS_2018 or AAA044D11_CDS_1576 | -
rxn05426_c0: 12-methyl-3-oxo-tridecanoyl-ACP:NADP+ oxidoreductase | 12-methyl-3-oxo-tridecanoyl-ACP + H+ + NADPH <=> NADP + 12-methyl-3-hydroxy-tridecanoyl-ACP | cytosol_0 | 1.1.1.0 | AAA044D11_CDS_2161 or AAA044D11_CDS_2069 or AAA044D11_CDS_1957 or AAA044D11_CDS_1379 or AAA044D11_CDS_2029 or AAA044D11_CDS_2164 or AAA044D11_CDS_1580 or AAA044D11_CDS_2149 or AAA044D11_CDS_2018 or AAA044D11_CDS_1576 | -
rxn05229_c0: NCAIR synthetase and NCAIR mutase | ATP + AIR + H2CO3 => 5'-Phosphoribosyl-4-carboxy-5-aminoimidazole + H+ + Phosphate + ADP | cytosol_0 | - | AAA044D11_CDS_1183 and AAA044D11_CDS_1184 | -
rxn05460_c0: 3-Oxooctodecanoyl-ACP:malonyl-[acyl-carrier-protein] C-acyltransferase (decarboxylating) | H+ + hexadecanoyl-acp + Malonyl-acyl-carrierprotein- => ACP + CO2 + 3-Oxooctodecanoyl-ACP | cytosol_0 | 2.3.1.0 | AAA044D11_CDS_2008 and AAA044D11_CDS_2010 | -
rxn05461_c0: 3-Hydroxyoctodecanoyl-ACP:NADP+ oxidoreductase | H+ + 3-Oxooctodecanoyl-ACP + NADPH <=> NADP + 3-Hydroxyoctodecanoyl-ACP | cytosol_0 | 1.1.1.0 | AAA044D11_CDS_2161 or AAA044D11_CDS_2069 or AAA044D11_CDS_1957 or AAA044D11_CDS_1379 or AAA044D11_CDS_2029 or AAA044D11_CDS_2164 or AAA044D11_CDS_1580 or AAA044D11_CDS_2149 or AAA044D11_CDS_2018 or AAA044D11_CDS_1576 | -
rxn00558_c0: D-Glucose-6-phosphate ketol-isomerase | D-glucose-6-phosphate <=> D-fructose-6-phosphate | cytosol_0 | 5.3.1.9 | AAA044D11_CDS_1558 | -
rxn00559_c0: D-Mannose-6-phosphate ketol-isomerase | D-mannose-6-phosphate <=> D-fructose-6-phosphate | cytosol_0 | 5.3.1.8 | AAA044D11_CDS_1287 | -
rxn00547_c0: ATP:D-fructose 6-phosphotransferase | ATP + D-Fructose <=> D-fructose-6-phosphate + ADP | cytosol_0 | 2.7.1.1 | AAA044D11_CDS_1248 | -
rxn08657_c0: Glycolate oxidase | 2-Demethylmenaquinone 8 + Glycolate => Glyoxalate + 2-Demethylmenaquinol 8 | cytosol_0 | - | AAA044D11_CDS_2073 and AAA044D11_CDS_2072 and unknown gene | -
rxn05734_c0: aldehyde dehydrogenase (glyoxylate, NAD) | H2O + Glyoxalate + NAD <=> 2 H+ + Oxalate + NADH | cytosol_0 | - | AAA044D11_CDS_1192 or AAA044D11_CDS_1191 or AAA044D11_CDS_1671 | -
rxn08655_c0: Glycolate oxidase | Ubiquinone-8 + Glycolate <=> Ubiquinol-8 + Glyoxalate | cytosol_0 | - | AAA044D11_CDS_2073 and AAA044D11_CDS_2072 and unknown gene | -
rxn10060_c0: NAD kinase (dTTP) | TTP + NAD <=> NADP + dTDP | cytosol_0 | 2.7.1.23 | AAA044D11_CDS_1280 | -
rxn05437_c0: 12-methyl-trans-tetra-dec-2-enoyl-ACP:NAD+ oxidoreductase (A-specific) | H+ + NADH + 12-methyl-trans-tetra-dec-2-enoyl-ACP => 12-methyl-tetra-decanoyl-ACP + NAD | cytosol_0 | 1.3.1.0 | AAA044D11_CDS_1958 | -
rxn05379_c0: 12-methyl-tetra-decanoyl-ACP:malonyl-[acyl-carrier-protein] C-acyltransferase (decarboxylating) | 12-methyl-tetra-decanoyl-ACP + H+ + Malonyl-acyl-carrierprotein- => ACP + CO2 + 14-methyl-3-oxo-hexa-decanoyl-ACP | cytosol_0 | 2.3.1.0 | AAA044D11_CDS_2008 and AAA044D11_CDS_2010 | -
rxn05380_c0: 14-methyl-3-oxo-hexa-decanoyl-ACP:NADP+ oxidoreductase | H+ + 14-methyl-3-oxo-hexa-decanoyl-ACP + NADPH <=> 14-methyl-3-hydroxy-hexa-decanoyl-ACP + NADP | cytosol_0 | 1.1.1.0 | AAA044D11_CDS_2161 or AAA044D11_CDS_2069 or AAA044D11_CDS_1957 or AAA044D11_CDS_1379 or AAA044D11_CDS_2029 or AAA044D11_CDS_2164 or AAA044D11_CDS_1580 or AAA044D11_CDS_2149 or AAA044D11_CDS_2018 or AAA044D11_CDS_1576 | -
rxn10308_c0: myristoyl-lipoteichoic acid synthesis (n=24), linked, N-acetylglucosamine substituted | Myristoyllipoteichoic acid (n=24), linked, unsubstituted + 24 UDP-N-acetylglucosamine <=> 24 UDP + Myristoyllipoteichoic acid (n=24), linked, N-acetyl-D-glucosamine | cytosol_0 | 2.7.8.- | AAA044D11_CDS_1927 or AAA044D11_CDS_1653 | -
rxn05249_c0: FACOAL150(ISO) | H+ + ATP + CoA + fa3 => AMP + PPi + fa3coa | cytosol_0 | 6.2.1.3 | AAA044D11_CDS_1583 or AAA044D11_CDS_1508 | -
rxn03409_c0: Undecaprenyl-diphospho-N-acetylmuramoyl-(N-acetylglucosamine)- | ATP + NH3 + Undecaprenyl-diphospho-N-acetylmuramoyl--N-acetylglucosamine-L-ala-D-glu-meso-2-6-diaminopimeloyl-D-ala-D-ala => H+ + Phosphate + Undecaprenyl-diphospho-N-acetylmuramoyl-(N-acetylglucosamine)-L-alanyl-D-glutaminyl-meso-2,6-diaminopimeloyl-D-alanyl-D-alanine + ADP | cytosol_0 | 6.3.1.2 | AAA044D11_CDS_1528 or AAA044D11_CDS_2089 | -
rxn13782_c0: Protein biosynthesis | => Protein biosynthesis | cytosol_0 | - | AAA044D11_CDS_1316 and AAA044D11_CDS_1437 and AAA044D11_CDS_1438 and AAA044D11_CDS_1433 and AAA044D11_CDS_1423 and AAA044D11_CDS_1881 and AAA044D11_CDS_1220 and AAA044D11_CDS_1435 and AAA044D11_CDS_1424 and AAA044D11_CDS_1425 and unknown gene and AAA044D11_CDS_2178 and (AAA044D11_CDS_2337 or AAA044D11_CDS_2330 or AAA044D11_CDS_2310) and AAA044D11_CDS_1194 and AAA044D11_CDS_2257 and AAA044D11_CDS_1567 and AAA044D11_CDS_1417 and unknown gene and AAA044D11_CDS_1429 and AAA044D11_CDS_1997 and unknown gene and AAA044D11_CDS_1446 and AAA044D11_CDS_2256 and unknown gene and (AAA044D11_CDS_2339 or AAA044D11_CDS_2263) and unknown gene and AAA044D11_CDS_1440 and unknown gene and AAA044D11_CDS_1598 and AAA044D11_CDS_1451 and AAA044D11_CDS_1426 and AAA044D11_CDS_1859 and AAA044D11_CDS_1452 and AAA044D11_CDS_1409 and AAA044D11_CDS_795 and AAA044D11_CDS_2253 and unknown gene and AAA044D11_CDS_2254 and unknown gene and AAA044D11_CDS_1445 and AAA044D11_CDS_1422 and unknown genes and AAA044D11_CDS_1879 and AAA044D11_CDS_1430 and AAA044D11_CDS_1431 and AAA044D11_CDS_1781 and AAA044D11_CDS_1416 and unknown gene and AAA044D11_CDS_1427 and AAA044D11_CDS_1436 and AAA044D11_CDS_1432 and (AAA044D11_CDS_2124 or AAA044D11_CDS_2233) and AAA044D11_CDS_1439 and unknown genes and AAA044D11_CDS_1979 and unknown gene and AAA044D11_CDS_2243 and AAA044D11_CDS_1408 and AAA044D11_CDS_1434 and AAA044D11_CDS_1627 and AAA044D11_CDS_1421 and AAA044D11_CDS_1428 and AAA044D11_CDS_1993 and unknown gene and AAA044D11_CDS_1447 and AAA044D11_CDS_1882 and AAA044D11_CDS_1410 and AAA044D11_CDS_1726 and AAA044D11_CDS_2184 and AAA044D11_CDS_1420 and AAA044D11_CDS_281 and AAA044D11_CDS_1399 and AAA044D11_CDS_1480 and AAA044D11_CDS_1449 and AAA044D11_CDS_1568 | -
rxn10311_c0: anteisoheptadecanoyl-lipoteichoic acid synthesis (n=24), linked, N-acetylglucosamine substituted | 24 UDP-N-acetylglucosamine + Anteisoheptadecanoyllipoteichoic acid (n=24), linked, unsubstituted <=> 24 UDP + Anteisoheptadecanoyllipoteichoic acid (n=24), linked, N-acetyl-D-glucosamine | cytosol_0 | 2.7.8.- | AAA044D11_CDS_1927 or AAA044D11_CDS_1653 | -
rxn05464_c0: trans-Octodec-2-enoyl-ACP:NAD+ oxidoreductase (A-specific) | H+ + NADH + trans-Octodec-2-enoyl-ACP => Octodecanoyl-ACP + NAD | cytosol_0 | 1.3.1.0 | AAA044D11_CDS_1958 | -
rxn13783_c0: DNA replication | => DNA replication | cytosol_0 | - | AAA044D11_CDS_1852 and AAA044D11_CDS_1853 and AAA044D11_CDS_2080 and unknown genes and AAA044D11_CDS_1994 and (AAA044D11_CDS_2329 or AAA044D11_CDS_1761) and AAA044D11_CDS_1474 and AAA044D11_CDS_1880 and AAA044D11_CDS_1273 and unknown gene and AAA044D11_CDS_1839 and AAA044D11_CDS_1274 and AAA044D11_CDS_1720 and AAA044D11_CDS_1841 and AAA044D11_CDS_1858 and AAA044D11_CDS_1899 and AAA044D11_CDS_1206 and AAA044D11_CDS_1856 and unknown genes and AAA044D11_CDS_828 and AAA044D11_CDS_1722 | -
rxn05443_c0: 13-methyl-trans-tetra-dec-2-enoyl-ACP:NAD+ oxidoreductase (A-specific) | H+ + NADH + 13-methyl-trans-tetra-dec-2-enoyl-ACP => 13-methyl-tetra-decanoyl-ACP + NAD | cytosol_0 | 1.3.1.0 | AAA044D11_CDS_1958 | -
rxn05404_c0: 13-methyl-tetra-decanoyl-ACP:malonyl-[acyl-carrier-protein] C-acyltransferase (decarboxylating) | 13-methyl-tetra-decanoyl-ACP + H+ + Malonyl-acyl-carrierprotein- => 15-methyl-3-oxo-hexa-decanoyl-ACP + ACP + CO2 | cytosol_0 | 2.3.1.0 | AAA044D11_CDS_2008 and AAA044D11_CDS_2010 | -
rxn05405_c0: 15-methyl-3-oxo-hexa-decanoyl-ACP:NADP+ oxidoreductase | 15-methyl-3-oxo-hexa-decanoyl-ACP + H+ + NADPH <=> NADP + 15-methyl-3-hydroxy-hexa-decanoyl-ACP | cytosol_0 | 1.1.1.0 | AAA044D11_CDS_2161 or AAA044D11_CDS_2069 or AAA044D11_CDS_1957 or AAA044D11_CDS_1379 or AAA044D11_CDS_2029 or AAA044D11_CDS_2164 or AAA044D11_CDS_1580 or AAA044D11_CDS_2149 or AAA044D11_CDS_2018 or AAA044D11_CDS_1576 | -
rxn08089_c0: 1-octadec-7-enoyl-sn-glycerol 3-phosphate O-acyltransferase (n-C18:1) | 1-octadec-11-enoyl-sn-glycerol 3-phosphate + Octadecenoyl-ACP => ACP + 1,2-dioctadec-11-enoyl-sn-glycerol 3-phosphate | cytosol_0 | 2.3.1.51 | AAA044D11_CDS_1530 or AAA044D11_CDS_1512 or AAA044D11_CDS_1974 | -
rxn05434_c0: 6-methyl-trans-oct-2-enoyl-ACP:NAD+ oxidoreductase (A-specific) | H+ + NADH + 6-methyl-trans-oct-2-enoyl-ACP => 6-methyl-octanoyl-ACP + NAD | cytosol_0 | 1.3.1.0 | AAA044D11_CDS_1958 | -
rxn05367_c0: 6-methyl-octanoyl-ACP:malonyl-[acyl-carrier-protein] C-acyltransferase (decarboxylating) | H+ + 6-methyl-octanoyl-ACP + Malonyl-acyl-carrierprotein- => ACP + CO2 + 8-methyl-3-oxo-decanoyl-ACP | cytosol_0 | 2.3.1.0 | AAA044D11_CDS_2008 and AAA044D11_CDS_2010 | -
rxn05368_c0: 8-methyl-3-oxo-decanoyl-ACP:NADP+ oxidoreductase | H+ + 8-methyl-3-oxo-decanoyl-ACP + NADPH <=> NADP + 8-methyl-3-hydroxy-decanoyl-ACP | cytosol_0 | 1.1.1.0 | AAA044D11_CDS_2161 or AAA044D11_CDS_2069 or AAA044D11_CDS_1957 or AAA044D11_CDS_1379 or AAA044D11_CDS_2029 or AAA044D11_CDS_2164 or AAA044D11_CDS_1580 or AAA044D11_CDS_2149 or AAA044D11_CDS_2018 or AAA044D11_CDS_1576 | -
rxn08083_c0: 1-tetradecanoyl-sn-glycerol 3-phosphate O-acyltransferase (n-C12:0) | 1-dodecanoyl-sn-glycerol 3-phosphate + Dodecanoyl-ACP => 1,2-didodecanoyl-sn-glycerol 3-phosphate + ACP | cytosol_0 | 2.3.1.51 | AAA044D11_CDS_1530 or AAA044D11_CDS_1512 or AAA044D11_CDS_1974 | -
rxn05436_c0: 10-methyl-trans-dodec-2-enoyl-ACP:NAD+ oxidoreductase (A-specific) | H+ + NADH + 10-methyl-trans-dodec-2-enoyl-ACP => 10-methyl-dodecanoyl-ACP + NAD | cytosol_0 | 1.3.1.0 | AAA044D11_CDS_1958 | -
rxn05375_c0: 10-methyl-dodecanoyl-ACP:malonyl-[acyl-carrier-protein] C-acyltransferase (decarboxylating) | 10-methyl-dodecanoyl-ACP + H+ + Malonyl-acyl-carrierprotein- => ACP + CO2 + 12-methyl-3-oxo-tetra-decanoyl-ACP | cytosol_0 | 2.3.1.0 | AAA044D11_CDS_2008 and AAA044D11_CDS_2010 | -
rxn05376_c0: 12-methyl-3-oxo-tetra-decanoyl-ACP:NADP+ oxidoreductase | H+ + 12-methyl-3-oxo-tetra-decanoyl-ACP + NADPH <=> 12-methyl-3-hydroxy-tetra-decanoyl-ACP + NADP | cytosol_0 | 1.1.1.0 | AAA044D11_CDS_2161 or AAA044D11_CDS_2069 or AAA044D11_CDS_1957 or AAA044D11_CDS_1379 or AAA044D11_CDS_2029 or AAA044D11_CDS_2164 or AAA044D11_CDS_1580 or AAA044D11_CDS_2149 or AAA044D11_CDS_2018 or AAA044D11_CDS_1576 | -
rxn08669_c0: Glycerophosphodiester phosphodiesterase (Glycerophosphoglycerol) | H2O + Glycerophosphoglycerol => Glycerol-3-phosphate + Glycerol | cytosol_0 | 3.1.4.46 | AAA044D11_CDS_1285 | -
rxn10259_c0: isoheptadecanoyl-CDPdiacylglycerol:sn-glycerol-3-phosphate 3-phosphatidyltransferase | CDP-1,2-diisoheptadecanoylglycerol + Glycerol-3-phosphate <=> Diisoheptadecanoylphosphatidylglycerophosphate + CMP | cytosol_0 | 2.7.8.5 | AAA044D11_CDS_1640 or AAA044D11_CDS_1268 or AAA044D11_CDS_2333 | -